Nicotinate and nicotinamide metabolism in Bacteroides cellulosilyticus
Subsystem of 246787.0 (lanl/friendlyNets), a genome-scale metabolic model of Bacteroides cellulosilyticus. It holds 15 reactions and 15 genes.
The model file names no subsystems; reactions are grouped by the subsystem or pathway that their identifiers have in BiGG, VMH, KEGG or MetaCyc, so a group may be only a fragment of its pathway.

reaction | equation | compartment | EC | gene rule | PMID
NAD+ phosphohydrolase | H2O + NAD => AMP + 2 H+ + Nicotinamide ribonucleotide | cytosol | 3.6.1.22, 3.6.1.9 | QUT91917.1 | -
Nicotinamide ribonucleotide phosphohydrolase | Nicotinamide ribonucleotide + H2O => N-Ribosylnicotinamide + Phosphate | cytosol | 3.1.3.5 | QUT89656.1 or QUT89655.1 or QUT90915.1 or QUT93318.1 | -
N-Ribosylnicotinamide:orthophosphate ribosyltransferase | Phosphate + N-Ribosylnicotinamide <=> Nicotinamide + H+ + Ribose 1-phosphate | cytosol | 2.4.2.1 | QUT92616.1 or QUT90155.1 | -
Nicotinate D-ribonucleoside:orthophosphate ribosyltransferase | Phosphate + Nicotinate D-ribonucleoside <=> Niacin + H+ + Ribose 1-phosphate | cytosol | 2.4.2.1 | QUT92616.1 or QUT90155.1 | -
Nicotinate D-ribonucleotide:diphosphate phosphoribosyltransferase | PRPP + Niacin => PPi + Nicotinate ribonucleotide | cytosol | 2.4.2.11 | - | -
Nicotinate D-ribonucleotide phosphohydrolase | Nicotinate ribonucleotide + H2O => Nicotinate D-ribonucleoside + Phosphate | cytosol | 3.1.3.5 | QUT89656.1 or QUT89655.1 or QUT90915.1 or QUT93318.1 or QUT91735.1 | -
nicotinate D-ribonucleoside ribohydrolase | H2O + Nicotinate D-ribonucleoside => H+ + D-Ribose + Niacin | cytosol | - | - | -
Nicotinamide-D-ribonucleotide amidohydrolase | H2O + Nicotinamide ribonucleotide <=> NH3 + Nicotinate ribonucleotide | cytosol | 3.5.1.42 | QUT91732.1 | -
ATP:nicotinamide-nucleotide adenylyltransferase | ATP + Nicotinate ribonucleotide <=> Deamido-NAD + PPi | cytosol | 2.7.7.1, 2.7.7.18 | QUT90241.1 | -
deamido-NAD+:ammonia ligase (AMP-forming) | ATP + NH3 + Deamido-NAD => NAD + PPi + AMP + 2 H+ | cytosol | 6.3.1.5, 6.3.5.1 | QUT90772.1 | -
ATP:nicotinamide-nucleotide adenylyltransferase | ATP + Nicotinamide ribonucleotide => NAD + PPi | cytosol | 2.7.7.1, 2.7.7.18 | QUT90241.1 | -
ATP:NAD+ 2'-phosphotransferase | ATP + NAD => NADP + ADP + H+ | cytosol | 2.7.1.23 | QUT89856.1 | -
L-aspartate:oxygen oxidoreductase | O2 + L-Aspartate => H2O2 + H+ + Iminoaspartate | cytosol | 1.4.3.16 | QUT88901.1 | -
glycerone phosphate:iminosuccinate alkyltransferase (cyclizing) | Glycerone-phosphate + Iminoaspartate => Quinolinate + 2 H2O + Phosphate | cytosol | 2.5.1.72 | QUT88947.1 | -
Nicotinate-nucleotide:pyrophosphate phosphoribosyltransferase (carboxylating) | H+ + PRPP + Quinolinate => CO2 + PPi + Nicotinate ribonucleotide | cytosol | 2.4.2.19 | QUT91934.1 | -

Genes: QUT88947.1, QUT89656.1, QUT89655.1, QUT90915.1, QUT93318.1, QUT91735.1, QUT91732.1, QUT91934.1, QUT90241.1, QUT92616.1, QUT90155.1, QUT91917.1, QUT89856.1, QUT88901.1, QUT90772.1